SGB_006 (petemeng/metagenomics-best-practices): anthranilate degradation II (aerobic)
Organism: an organism or community that the file does not name
4 reactions and 2 genes.

1. Anthranilate:CoA ligase (AMP-forming) (rxn00723_c0), EC 6.2.1.32
   ATP + CoA + Anthranilate → PPi + AMP + Anthranilyl-CoA  (cytosol)
   Genes: SGB_006__k141_30010_7

2. anthranilyl-CoA,NADH:oxygen oxidoreductase (de-aromatizing) (rxn02808_c0), EC 1.14.13.40
   2 H+ + O2 + 2 NADH + Anthranilyl-CoA → H2O + 2 NAD + 2-Amino-5-oxo-cyclohex-1-enecarboxy-CoA  (cytosol)
   Genes: SGB_006__k141_37287_1

3. anthranilyl-CoA,NADH:oxygen oxidoreductase (de-aromatizing) (rxn02809_c0), EC 1.14.13.40
   2 H+ + O2 + 2 NADPH + Anthranilyl-CoA → H2O + 2 NADP + 2-Amino-5-oxo-cyclohex-1-enecarboxy-CoA  (cytosol)
   Genes: SGB_006__k141_37287_1

4. N-Methylanthranilate:CoA ligase (AMP-forming) (rxn05125_c0), EC 6.2.1.32
   ATP + CoA + N-Methylanthranilate → PPi + AMP + N-Methylanthraniloyl-CoA  (cytosol)
   Genes: SGB_006__k141_30010_7

Genes: SGB_006__k141_30010_7, SGB_006__k141_37287_1